One subsystem of AGORA2 Bifidobacterium breve MCC 1340, a genome-scale metabolic model of Bifidobacterium breve MCC 1340, version 2.01: 18 reactions and 13 genes.

1. Methyltransferase, EC 2.1.1.-
   5 Methyltetrahydropteroyltri L glutamate + S-Adenosyl-L-homocysteine + proton <-> S-Adenosyl-L-methionine + Tetrahydropteroyltri L glutamate  (cytosol)
   Genes: BBM1340_RS06880

2. S-adenosylhomocysteine nucleosidase reversible, EC 3.2.2.9
   S-Adenosyl-L-homocysteine + Water <-> Adenine + S-Ribosyl-L-homocysteine  (cytosol)
   Genes: BBM1340_RS00785 and BBM1340_RS00785

3. S-ribosylhomocysteine cleavage enzyme, EC 4.4.1.21
   S-Ribosyl-L-homocysteine -> 4,5-dihydroxy-2,3-pentanedione + L-homocysteine  (cytosol)
   Genes: BBM1340_RS05785

4. O-Acetyl-L-homoserine acetate-lyase, EC 2.5.1.49
   O-Acetyl-L-homoserine + Reduced thioredoxin + thiosulfate(2-) <-> Acetate + proton + L-homocysteine + Sulfite + Oxidized thioredoxin  (cytosol)
   Genes: BBM1340_RS02305 or BBM1340_RS10365

5. Cystathionine Beta-Synthase, EC 4.2.1.22
   L-homocysteine + L-serine -> L-cystathionine + Water  (cytosol)
   Genes: BBM1340_RS05800

6. Cystathionine G-Lyase, EC 4.4.1.1
   L-cystathionine + Water -> 2-Oxobutanoate + L-cysteine + Ammonium  (cytosol)
   Genes: BBM1340_RS05170

7. Cysteine Desulfhydrase, EC 4.4.1.1
   L-cysteine + Water -> Hydrogen sulfide + Ammonium + Pyruvate  (cytosol)
   Genes: BBM1340_RS05170 or BBM1340_RS02250

8. O-acetylhomoserine (thiol)-lyase, EC 2.5.1.49
   O-Acetyl-L-homoserine + Hydrogen sulfide -> Acetate + proton + L-homocysteine  (cytosol)
   Genes: BBM1340_RS02305 or BBM1340_RS10365

9. 5 methyltetrahydropteroyltriglutamate homocysteine S methyltransferase, EC 2.1.1.14
   5 Methyltetrahydropteroyltri L glutamate + L-homocysteine -> L-methionine + Tetrahydropteroyltri L glutamate  (cytosol)
   Genes: BBM1340_RS06880

10. Methionine Adenosyltransferase, EC 2.5.1.6
   ATP + Water + L-methionine -> S-Adenosyl-L-methionine + hydrogenphosphate + Diphosphate  (cytosol)
   Genes: BBM1340_RS08785

11. L-methionine-S-oxide reductase, reversible, EC 1.8.4.13, 1.8.4.14
   L-Methionine Sulfoxide + Reduced thioredoxin <-> Water + L-methionine + Oxidized thioredoxin  (cytosol)
   Genes: BBM1340_RS03755

12. O-succinylhomoserine lyase (H2S), irreversible, EC 4.2.99.9
   Hydrogen sulfide + O-Succinyl-L-homoserine -> proton + L-homocysteine + Succinate  (cytosol)
   Genes: BBM1340_RS10365 or BBM1340_RS02305

13. O-succinylhomoserine lyase reversible, EC 4.2.99.9
   L-cysteine + O-Succinyl-L-homoserine <-> L-cystathionine + proton + Succinate  (cytosol)
   Genes: BBM1340_RS05795

14. cystathionine b-lyase, EC 4.4.1.8
   L-cystathionine + Water -> L-homocysteine + Ammonium + Pyruvate  (cytosol)
   Genes: BBM1340_RS02250

15. O-Acetyl-L-homoserine succinate-lyase (adding cysteine), EC 2.5.1.48
   O-Acetyl-L-homoserine + L-cysteine -> Acetate + L-cystathionine + proton  (cytosol)
   Genes: BBM1340_RS05795

16. homoserine O-succinyltransferase, EC 2.3.1.46
   L-homoserine + Succinyl-CoA -> Coenzyme A + O-Succinyl-L-homoserine  (cytosol)
   Genes: BBM1340_RS08955

17. O-succinylhomoserine lyase (elimination)
   Water + O-Succinyl-L-homoserine -> 2-Oxobutanoate + proton + Ammonium + Succinate  (cytosol)
   Genes: BBM1340_RS05795

18. L-Serine Ammonia-Lyase Ec:4.3.1.17
   L-serine -> Ammonium + Pyruvate  (cytosol)
   Genes: BBM1340_RS09880 and BBM1340_RS09880

Genes: BBM1340_RS06880, BBM1340_RS00785, BBM1340_RS02305, BBM1340_RS10365, BBM1340_RS05170, BBM1340_RS02250, BBM1340_RS05800, BBM1340_RS08955, BBM1340_RS08785, BBM1340_RS05795, BBM1340_RS03755, BBM1340_RS05785, BBM1340_RS09880

Subsystem: Methionine and cysteine metabolism